Pathway: Glycine, serine and threonine metabolism - Salmonella enterica subsp. enterica serovar Newport USMARC-S3124.1
KEGG pathway senn00260
Organism: Salmonella enterica subsp. enterica serovar Newport USMARC-S3124.1 (Prokaryotes > Bacteria > Enterobacteria > Salmonella)
The steps and any description are KEGG's general ones. This genome's genes are matched to them by orthology.
Class: Metabolism > Amino acid metabolism

Serine is derived from 3-phospho-D-glycerate, an intermediate of glycolysis, and glycine is derived from serine. Threonine is an essential amino acid, which animals cannot synthesize. In bacteria and plants, threonine is derived from aspartate.

Threonine biosynthesis, aspartate => homoserine => threonine (module M00018, complete in this genome):
Step 1: L-Aspartate => 4-Phospho-L-aspartate. ATP + L-Aspartate <=> ADP + 4-Phospho-L-aspartate (R00480, EC 2.7.2.4). Catalysed by aspartate kinase: SN31241_5370; bifunctional aspartokinase / homoserine dehydrogenase 1: SN31241_9770; bifunctional aspartokinase / homoserine dehydrogenase 2: SN31241_45850.
Step 2: 4-Phospho-L-aspartate => L-Aspartate 4-semialdehyde. L-Aspartate 4-semialdehyde + Orthophosphate + NADP+ <=> 4-Phospho-L-aspartate + NADPH + H+ (R02291, EC 1.2.1.11). Catalysed by aspartate-semialdehyde dehydrogenase: SN31241_3540.
Step 3: L-Aspartate 4-semialdehyde <=> L-Homoserine. L-Homoserine + NAD+ <=> L-Aspartate 4-semialdehyde + NADH + H+ (R01773, EC 1.1.1.3). Catalysed by bifunctional aspartokinase / homoserine dehydrogenase 1: SN31241_9770; bifunctional aspartokinase / homoserine dehydrogenase 2: SN31241_45850. Alternatively: L-Homoserine + NADP+ <=> L-Aspartate 4-semialdehyde + NADPH + H+ (R01775, EC 1.1.1.3). Catalysed by bifunctional aspartokinase / homoserine dehydrogenase 1: SN31241_9770; bifunctional aspartokinase / homoserine dehydrogenase 2: SN31241_45850.
Step 4: L-Homoserine => O-Phospho-L-homoserine. ATP + L-Homoserine <=> ADP + O-Phospho-L-homoserine (R01771, EC 2.7.1.39). Catalysed by homoserine kinase: SN31241_9780.
Step 5: O-Phospho-L-homoserine => L-Threonine. O-Phospho-L-homoserine + H2O <=> L-Threonine + Orthophosphate (R01466, EC 4.2.3.1). Catalysed by threonine synthase: SN31241_9790.

Serine biosynthesis, glycerate-3P => serine (module M00020, complete in this genome):
Step 1: 3-Phospho-D-glycerate <=> 3-Phosphonooxypyruvate. 3-Phospho-D-glycerate + NAD+ <=> 3-Phosphonooxypyruvate + NADH + H+ (R01513, EC 1.1.1.95). Catalysed by D-3-phosphoglycerate dehydrogenase / 2-oxoglutarate reductase: SN31241_41760.
Step 2: 3-Phosphonooxypyruvate <=> O-Phospho-L-serine. O-Phospho-L-serine + 2-Oxoglutarate <=> 3-Phosphonooxypyruvate + L-Glutamate (R04173, EC 2.6.1.52). Catalysed by phosphoserine aminotransferase: SN31241_19900.
Step 3: O-Phospho-L-serine => L-Serine. O-Phospho-L-serine + H2O <=> L-Serine + Orthophosphate (R00582, EC 3.1.3.3). Catalysed by phosphoserine phosphatase: SN31241_9550.

Glycine cleavage system (module M00621, complete in this genome):
Step 1: Glycine + Lipoylprotein <=> [Protein]-S8-aminomethyldihydrolipoyllysine + CO2 (R03425, EC 1.4.4.2). Catalysed by glycine cleavage system P protein (glycine dehydrogenase): SN31241_41670.
Step 2: [Protein]-S8-aminomethyldihydrolipoyllysine + Tetrahydrofolate <=> Dihydrolipoylprotein + 5,10-Methylenetetrahydrofolate + Ammonia (R04125, EC 2.1.2.10). Catalysed by glycine cleavage system T protein (aminomethyltransferase): SN31241_41690.
Step 3: Dihydrolipoylprotein => Lipoylprotein. Dihydrolipoylprotein + NAD+ <=> Lipoylprotein + NADH + H+ (R03815, EC 1.8.1.4). Catalysed by dihydrolipoyl dehydrogenase: SN31241_11400.
Step 4: From the substrate of step 2: Glycine + Tetrahydrofolate => Ammonia + 5,10-Methylenetetrahydrofolate. Glycine + Tetrahydrofolate + NAD+ <=> 5,10-Methylenetetrahydrofolate + Ammonia + CO2 + NADH + H+ (R01221, EC 1.4.1.27). Catalysed by glycine cleavage system P protein (glycine dehydrogenase): SN31241_41670; dihydrolipoyl dehydrogenase: SN31241_11400; glycine cleavage system T protein (aminomethyltransferase): SN31241_41690; glycine cleavage system H protein: SN31241_41680.

Further reactions:
  Glycine <=> L-Serine. 5,10-Methylenetetrahydrofolate + Glycine + H2O <=> Tetrahydrofolate + L-Serine (R00945, EC 2.1.2.1). Catalysed by glycine hydroxymethyltransferase: SN31241_36640.
  L-Serine => Pyruvate. L-Serine <=> Pyruvate + Ammonia (R00220, EC 4.3.1.17, 4.3.1.19). Catalysed by L-serine dehydratase: SN31241_29120, SN31241_33080, SN31241_40810, SN31241_43700; threonine dehydratase: SN31241_43740, SN31241_48150.
  L-Threonine <=> Glycine. L-Threonine <=> Glycine + Acetaldehyde (R00751, EC 4.1.2.48). Catalysed by threonine aldolase: SN31241_19520.
  Glycine <=> L-2-Amino-3-oxobutanoic acid. Acetyl-CoA + Glycine <=> CoA + L-2-Amino-3-oxobutanoic acid (R00371, EC 2.3.1.29). Catalysed by glycine C-acetyltransferase: SN31241_1710.
  Glycine <=> L-Allothreonine. L-Allothreonine <=> Glycine + Acetaldehyde (R06171, EC 4.1.2.48). Catalysed by threonine aldolase: SN31241_19520.
  L-Allothreonine => L-2-Amino-3-oxobutanoic acid. L-Allothreonine + NADP+ <=> L-2-Amino-3-oxobutanoic acid + NADPH + H+ (R10851, EC 1.1.1.381). Catalysed by 3-hydroxy acid dehydrogenase / malonic semialdehyde reductase: SN31241_25830.
  L-Threonine => 2-Oxobutanoate. L-Threonine <=> 2-Oxobutanoate + Ammonia (R00996, EC 4.3.1.19). Catalysed by threonine dehydratase: SN31241_43740, SN31241_48150.
  L-Threonine => L-2-Amino-3-oxobutanoic acid. L-Threonine + NAD+ <=> L-2-Amino-3-oxobutanoic acid + NADH + H+ (R01465, EC 1.1.1.103). Catalysed by threonine 3-dehydrogenase: SN31241_1720.
  L-Serine <=> D-Serine (R00589, EC 5.1.1.10). Catalysed by amino-acid racemase: SN31241_41280.
  D-Serine <=> Pyruvate. D-Serine <=> Pyruvate + Ammonia (R00221, EC 4.3.1.18). Catalysed by D-serine dehydratase: SN31241_750.
  L-Serine => Phosphatidylserine. CDP-diacylglycerol + L-Serine <=> CMP + Phosphatidylserine (R01800, EC 2.7.8.8). Catalysed by CDP-diacylglycerol---serine O-phosphatidyltransferase: SN31241_37680.
  L-Serine => L-Tryptophan. L-Serine + Indoleglycerol phosphate <=> L-Tryptophan + D-Glyceraldehyde 3-phosphate + H2O (R02722, EC 4.2.1.20). Catalysed by tryptophan synthase alpha chain: SN31241_28100; tryptophan synthase beta chain: SN31241_28090.
  D-Glycerate <=> Hydroxypyruvate. D-Glycerate + NAD+ <=> Hydroxypyruvate + NADH + H+ (R01388, EC 1.1.1.81). Catalysed by glyoxylate/hydroxypyruvate/2-ketogluconate reductase: SN31241_2370; glyoxylate/hydroxypyruvate reductase: SN31241_22020.
  D-Glycerate <=> Hydroxypyruvate. D-Glycerate + NADP+ <=> Hydroxypyruvate + NADPH + H+ (R01392, EC 1.1.1.79, 1.1.1.81). Catalysed by glyoxylate/hydroxypyruvate/2-ketogluconate reductase: SN31241_2370; glyoxylate/hydroxypyruvate reductase: SN31241_22020.
  D-Glycerate => 2-Phospho-D-glycerate. D-Glycerate + ATP <=> 2-Phospho-D-glycerate + ADP (R08572, EC 2.7.1.165). Catalysed by glycerate 2-kinase: SN31241_15300, SN31241_35970, SN31241_40690, SN31241_43760.
  2-Phospho-D-glycerate <=> 3-Phospho-D-glycerate (R01518, EC 5.4.2.11, 5.4.2.12). Catalysed by 2,3-bisphosphoglycerate-dependent phosphoglycerate mutase: SN31241_17710; 2,3-bisphosphoglycerate-independent phosphoglycerate mutase: SN31241_1760; 2,3-bisphosphoglycerate-dependent phosphoglycerate mutase: SN31241_9620.

Compounds on the reference map, across all species:
CO2; Ammonia; Pyruvate; Glycine; Glyoxylate; L-Aspartate; L-Serine; L-Tryptophan; L-Cysteine; Tetrahydrofolate; 2-Oxobutanoate; Choline; 5,10-Methylenetetrahydrofolate; Hydroxypyruvate; L-Threonine; 3-Phospho-D-glycerate; Sarcosine; D-Glycerate; L-Homoserine; Creatine; 5-Aminolevulinate; L-Aspartate 4-semialdehyde; Methylglyoxal; Betaine aldehyde; Guanidinoacetate; 2-Phospho-D-glycerate; Betaine; D-Serine; 1,3-Diaminopropane; O-Phospho-L-serine; N,N-Dimethylglycine; O-Phospho-L-homoserine; [Protein]-S8-aminomethyldihydrolipoyllysine; Aminoacetone; Lipoylprotein; L-Cystathionine; Phosphatidylserine; Dihydrolipoylprotein; 4-Phospho-L-aspartate; (R)-1-Aminopropan-2-ol; 3-Phosphonooxypyruvate; L-2,4-Diaminobutanoate; L-2-Amino-3-oxobutanoic acid; L-Allothreonine; Ectoine; N(gamma)-Acetyldiaminobutyrate; 5-Hydroxyectoine; N(alpha)-Acetyl-L-2,4-diaminobutyrate

Modules complete in this genome:
  Serine biosynthesis, glycerate-3P => serine (M00020)
  Threonine biosynthesis, aspartate => homoserine => threonine (M00018)
  Glycine cleavage system (M00621)

Related pathways:
  Glycolysis / Gluconeogenesis; Citrate cycle (TCA cycle); Purine metabolism; Alanine, aspartate and glutamate metabolism; Cysteine and methionine metabolism; Valine, leucine and isoleucine biosynthesis; Lysine biosynthesis; Arginine and proline metabolism; Cyanoamino acid metabolism; D-Amino acid metabolism; Glycerophospholipid metabolism; Sphingolipid metabolism; Pyruvate metabolism; Glyoxylate and dicarboxylate metabolism; Propanoate metabolism; Methane metabolism; Porphyrin metabolism; Sulfur metabolism
